One subsystem of bin16_IDBA_re-assembly_contigs.fa_assembly.RAST.mdl (vicru93/Community-scale-metabolic-modelling-in-AD), a genome-scale metabolic model of an organism or community that the file does not name: 15 reactions and 33 genes.
The model file names no subsystems; reactions are grouped by the subsystem or pathway that their identifiers have in BiGG, VMH, KEGG or MetaCyc, so a group may be only a fragment of its pathway.

- H2O + NAD + Acetaldehyde → NADH + Acetate + 2 H+ in the cytosol. Acetaldehyde:NAD+ oxidoreductase (EC 1.2.1.3, 1.2.1.5), encoded by bin16_IDBA_re-assembly_contigs.fa_assembly.RAST.CDS.251_mRNA and bin16_IDBA_re-assembly_contigs.fa_assembly.RAST.CDS.251.
- Oxaloacetate + GTP → CO2 + GDP + Phosphoenolpyruvate in the cytosol. GTP:oxaloacetate carboxy-lyase (adding GTP;phosphoenolpyruvate-forming) (EC 4.1.1.32), encoded by bin16_IDBA_re-assembly_contigs.fa_assembly.RAST.CDS.1570 and bin16_IDBA_re-assembly_contigs.fa_assembly.RAST.CDS.1570_mRNA.
- ADP + Phosphoenolpyruvate + H+ → ATP + Pyruvate in the cytosol. ATP:pyruvate 2-O-phosphotransferase (EC 2.7.1.40), encoded by bin16_IDBA_re-assembly_contigs.fa_assembly.RAST.CDS.749_mRNA and bin16_IDBA_re-assembly_contigs.fa_assembly.RAST.CDS.749.
- Pyruvate + TPP + H+ → CO2 + 2-Hydroxyethyl-ThPP in the cytosol. pyruvate:thiamin diphosphate acetaldehydetransferase (decarboxylating) (EC 1.2.4.1, 2.2.1.6, 4.1.1.1), encoded by bin16_IDBA_re-assembly_contigs.fa_assembly.RAST.CDS.741 and bin16_IDBA_re-assembly_contigs.fa_assembly.RAST.CDS.740 and bin16_IDBA_re-assembly_contigs.fa_assembly.RAST.CDS.740_mRNA and bin16_IDBA_re-assembly_contigs.fa_assembly.RAST.CDS.741_mRNA.
- Lipoamide + 2-Hydroxyethyl-ThPP → TPP + S-Acetyldihydrolipoamide in the cytosol. 2-(alpha-Hydroxyethyl)thiamine diphosphate:lipoamide (EC 1.2.4.1), encoded by bin16_IDBA_re-assembly_contigs.fa_assembly.RAST.CDS.741 and bin16_IDBA_re-assembly_contigs.fa_assembly.RAST.CDS.740 and bin16_IDBA_re-assembly_contigs.fa_assembly.RAST.CDS.740_mRNA and bin16_IDBA_re-assembly_contigs.fa_assembly.RAST.CDS.741_mRNA.
- CoA + S-Acetyldihydrolipoamide → Acetyl-CoA + Dihydrolipoamide in the cytosol. acetyl-CoA:enzyme N6-(dihydrolipoyl)lysine S-acetyltransferase (EC 2.3.1.12), encoded by bin16_IDBA_re-assembly_contigs.fa_assembly.RAST.CDS.739 and bin16_IDBA_re-assembly_contigs.fa_assembly.RAST.CDS.739_mRNA.
- CoA + Pyruvate + 2 Oxidizedferredoxin → CO2 + Acetyl-CoA + H+ + 2 Reducedferredoxin in the cytosol. pyruvate:ferredoxin 2-oxidoreductase (CoA-acetylating) (EC 1.2.7.1, 1.2.7.-), encoded by bin16_IDBA_re-assembly_contigs.fa_assembly.RAST.CDS.1205 or bin16_IDBA_re-assembly_contigs.fa_assembly.RAST.CDS.1204 or bin16_IDBA_re-assembly_contigs.fa_assembly.RAST.CDS.1203.
- 2-Phospho-D-glycerate ⇌ H2O + Phosphoenolpyruvate in the cytosol. 2-phospho-D-glycerate hydro-lyase (phosphoenolpyruvate-forming) (EC 4.2.1.11), encoded by bin16_IDBA_re-assembly_contigs.fa_assembly.RAST.CDS.441 and bin16_IDBA_re-assembly_contigs.fa_assembly.RAST.CDS.129_mRNA and bin16_IDBA_re-assembly_contigs.fa_assembly.RAST.CDS.129 and bin16_IDBA_re-assembly_contigs.fa_assembly.RAST.CDS.441_mRNA.
- ADPglucose + glycogen(n-1) ⇌ ADP + Glycogen in the cytosol. glycogen synthase (ADPGlc) (EC 2.4.1.21), encoded by bin16_IDBA_re-assembly_contigs.fa_assembly.RAST.CDS.409 and bin16_IDBA_re-assembly_contigs.fa_assembly.RAST.CDS.409_mRNA.
- 2-Phospho-D-glycerate ⇌ 3-Phosphoglycerate in the cytosol. 2-Phospho-D-glycerate 2,3-phosphomutase (EC 5.4.2.1, 5.4.2.11, 5.4.2.12), encoded by bin16_IDBA_re-assembly_contigs.fa_assembly.RAST.CDS.326 and bin16_IDBA_re-assembly_contigs.fa_assembly.RAST.CDS.326_mRNA.
- ATP + 3-Phosphoglycerate ⇌ ADP + 1,3-Bisphospho-D-glycerate in the cytosol. ATP:3-phospho-D-glycerate 1-phosphotransferase (EC 2.7.2.3), encoded by bin16_IDBA_re-assembly_contigs.fa_assembly.RAST.CDS.325_mRNA and bin16_IDBA_re-assembly_contigs.fa_assembly.RAST.CDS.325.
- NAD + Phosphate + Glyceraldehyde3-phosphate ⇌ NADH + H+ + 1,3-Bisphospho-D-glycerate in the cytosol. D-Glyceraldehyde-3-phosphate:NAD+ oxidoreductase(phosphorylating) (EC 1.2.1.12, 1.2.1.59), encoded by (bin16_IDBA_re-assembly_contigs.fa_assembly.RAST.CDS.1158 and bin16_IDBA_re-assembly_contigs.fa_assembly.RAST.CDS.1158_mRNA) or (bin16_IDBA_re-assembly_contigs.fa_assembly.RAST.CDS.715_mRNA and bin16_IDBA_re-assembly_contigs.fa_assembly.RAST.CDS.715).
- NADPH + H+ + 1,3-Bisphospho-D-glycerate → NADP + Phosphate + Glyceraldehyde3-phosphate in the cytosol. D-Glyceraldehyde-3-phosphate:NADP+ oxidoreductase(phosphorylating) (EC 1.2.1.13, 1.2.1.59), encoded by bin16_IDBA_re-assembly_contigs.fa_assembly.RAST.CDS.1158 and bin16_IDBA_re-assembly_contigs.fa_assembly.RAST.CDS.1158_mRNA.
- D-glucose-6-phosphate ⇌ D-fructose-6-phosphate in the cytosol. D-glucose-6-phosphate aldose-ketose-isomerase (EC 5.3.1.9), encoded by bin16_IDBA_re-assembly_contigs.fa_assembly.RAST.CDS.558 and bin16_IDBA_re-assembly_contigs.fa_assembly.RAST.CDS.558_mRNA.
- ATP + ALPHA-D-GLUCOSE ⇌ ADP + H+ + 6-O-phosphonato-alpha-D-glucopyranose in the cytosol. ATP:alpha-D-glucose 6-phosphotransferase (EC 2.7.1.1, 2.7.1.2), encoded by bin16_IDBA_re-assembly_contigs.fa_assembly.RAST.CDS.396 and bin16_IDBA_re-assembly_contigs.fa_assembly.RAST.CDS.396_mRNA.

Subsystem: Glycolysis / Gluconeogenesis